Sesquiterpenoid and triterpenoid biosynthesis in Rhodoferax ferrireducens (strain DSM 15236 / ATCC BAA-621 / T118)
Subsystem of Path2Models BMID000000141118, a genome-scale metabolic model of Rhodoferax ferrireducens (strain DSM 15236 / ATCC BAA-621 / T118). It holds 4 reactions and 2 genes.
The model assigns no subsystems; reactions are grouped by the KEGG pathway of their KEGG reaction, so a group may be only a fragment of its pathway. Arrows are two-way because the pipeline did not curate directions.

reaction | equation | compartment | EC | gene rule | PMID
farnesyl-diphosphate:farnesyl-diphosphate farnesyltransferase | 2 Farnesyl diphosphate <-> diphosphate(3-) + presqualene diphosphate | intracellular | 2.5.1.-, 2.5.1.103, 2.5.1.21, 2.5.1.96 | MetaCyc_GHU9_1560_MONOMER or MetaCyc_GHU9_1561_MONOMER | -
presqualene-diphosphate diphosphate-lyase (reducing, squalene-forming) | H(+) + presqualene diphosphate + NADPH <-> diphosphate(3-) + squalene + NADP(+) | intracellular | 1.3.1.-, 1.3.1.96, 2.5.1.21 | MetaCyc_GHU9_1560_MONOMER or MetaCyc_GHU9_1561_MONOMER | -
squalene,NADPH:oxygen oxidoreductase (2,3-epoxidizing) | H(+) + squalene + dioxygen + NADPH <-> (S)-2,3-epoxysqualene + H2O + NADP(+) | intracellular | 1.14.13.132, 1.14.99.7 | - | -
2-trans,6-trans-farnesol:NADP+ 1-oxidoreductase | H(+) + (2E,6E)-farnesal + NADPH <-> (2E,6E)-farnesol + NADP(+) | intracellular | 1.1.1.216 | - | -